PWY-8425 in Faecalibacterium taiwanense
Subsystem of faecalibacterium_taiwanense (brovolia/bacmodel), a genome-scale metabolic model of Faecalibacterium taiwanense. It holds 25 reactions and 4 genes.

reaction | equation | compartment | EC | gene rule | PMID
rxn00598_c0: Succinyl-CoA:acetyl-CoA C-acyltransferase | CoA + 3-Oxoadipyl-CoA -> Acetyl-CoA + Succinyl-CoA | cytosol | 2.3.1.16, 2.3.1.9 | scaffold2_size492260_286 | -
rxn00178_c0: Acetyl-CoA:acetyl-CoA C-acetyltransferase | 2 Acetyl-CoA <-> CoA + Acetoacetyl-CoA | cytosol | 2.3.1.16, 2.3.1.9 | scaffold2_size492260_286 | -
rxn03861_c0: (S)-3-Hydroxybutanoyl-CoA:NADP+ oxidoreductase | 2 H+ + NADPH + Acetoacetyl-CoA -> NADP + 3-Hydroxybutanoyl-CoA | cytosol | 1.1.1.157 | scaffold2_size492260_288 | -
rxn03874_c0: rxn03874 | H2O + H+ + Crotonyl-CoA <-> 3-Hydroxybutanoyl-CoA | cytosol | 4.2.1.150 | scaffold2_size492260_287 or scaffold5_size311984_113 | -
rxn00676_c0: acetyl-CoA:propanoyl-CoA 2-C-acetyltransferase | Acetyl-CoA + Propionyl-CoA <-> CoA + 2-Methylacetoacetyl-CoA | cytosol | 2.3.1.16, 2.3.1.9 | scaffold2_size492260_286 | -
rxn00874_c0: butanoyl-CoA:acetyl-CoA C-butanoyltransferase | Acetyl-CoA + Butyryl-CoA <-> CoA + 3-Oxohexanoyl-CoA | cytosol | 2.3.1.16, 2.3.1.9 | scaffold2_size492260_286 | -
rxn02680_c0: Octanoyl-CoA:acetyl-CoA C-acyltransferase | Acetyl-CoA + Octanoyl-CoA <-> CoA + 3-Oxodecanoyl-CoA | cytosol | 2.3.1.16, 2.3.1.9 | scaffold2_size492260_286 | -
rxn02804_c0: myristoyl-CoA:acetylCoA C-myristoyltransferase | Acetyl-CoA + Myristoyl-CoA <-> CoA + 3-Oxopalmitoyl-CoA | cytosol | 2.3.1.16, 2.3.1.9 | scaffold2_size492260_286 | -
rxn03243_c0: Decanoyl-CoA:acetyl-CoA C-acyltransferase | Acetyl-CoA + Decanoyl-CoA <-> CoA + 3-Oxododecanoyl-CoA | cytosol | 2.3.1.16, 2.3.1.9 | scaffold2_size492260_286 | -
rxn03248_c0: Hexanoyl-CoA:acetyl-CoA C-acyltransferase | Acetyl-CoA + Hexanoyl-CoA <-> CoA + 3-Oxooctanoyl-CoA | cytosol | 2.3.1.16, 2.3.1.9 | scaffold2_size492260_286 | -
rxn03796_c0: rxn03796 | CoA + Benzoyl acetyl-CoA <-> H+ + Acetyl-CoA + Benzoyl-CoA | cytosol | 2.3.1.16, 2.3.1.9 | scaffold2_size492260_286 | -
rxn05831_c0: Acyl-CoA:acetyl-CoA C-acyltransferase | Acetyl-CoA + Acyl-CoA <-> CoA + 3-Oxoacyl-CoA | cytosol | 2.3.1.16, 2.3.1.9 | scaffold2_size492260_286 | -
rxn06510_c0: Lauroyl-CoA:acetyl-CoA C-acyltransferase | Acetyl-CoA + Lauroyl-CoA <-> CoA + 3-Oxotetradecanoyl-CoA | cytosol | 2.3.1.16, 2.3.1.9 | scaffold2_size492260_286 | -
rxn07681_c0: rxn07681 | Acetyl-CoA + OPC6-CoA <-> CoA + 3-Oxo-OPC8-CoA | cytosol | 2.3.1.16, 2.3.1.9 | scaffold2_size492260_286 | -
rxn07685_c0: rxn07685 | Acetyl-CoA + OPC4-CoA <-> CoA + 3-Oxo-OPC6-CoA | cytosol | 2.3.1.16, 2.3.1.9 | scaffold2_size492260_286 | -
rxn07689_c0: rxn07689 | Acetyl-CoA + (+)-7-Isojasmonic acid CoA <-> CoA + 3-Oxo-OPC4-CoA | cytosol | 2.3.1.16, 2.3.1.9 | scaffold2_size492260_286 | -
rxn07727_c0: rxn07727 | Acetyl-CoA + (4Z,7Z,10Z,13Z,16Z,19Z)-Docosahexaenoyl-CoA <-> CoA + (6Z,9Z,12Z,15Z,18Z,21Z)-3-Oxotetracosahexa-6,9,12,15,18,21-enoyl-CoA | cytosol | 2.3.1.16, 2.3.1.9 | scaffold2_size492260_286 | -
rxn07743_c0: rxn07743 | Acetyl-CoA + (4Z,7Z,10Z,13Z,16Z)-Docosapentaenoyl-CoA <-> CoA + (6Z,9Z,12Z,15Z,18Z)-3-Oxotetracosapenta-6,9,12,15,18-enoyl-CoA | cytosol | 2.3.1.16, 2.3.1.9 | scaffold2_size492260_286 | -
rxn07880_c0: 7-methyl-3-oxo-6-octenoyl-CoA:acetyl-CoA C-acyltransferase | CoA + 7-Methyl-3-oxo-6-octenoyl-CoA <-> Acetyl-CoA + 5-Methylhex-4-enoyl-CoA | cytosol | 2.3.1.16, 2.3.1.9 | scaffold2_size492260_286 | -
rxn07884_c0: 3-methylcrotonyl-CoA:acetyl-CoA C-acyltransferase | CoA + 5-Methyl-3-oxo-4-hexenoyl-CoA <-> H+ + Acetyl-CoA + Dimethylacryloyl-CoA | cytosol | 2.3.1.16, 2.3.1.9 | scaffold2_size492260_286 | -
rxn02167_c0: (S)-3-Hydroxybutanoyl-CoA hydro-lyase | (S)-3-Hydroxybutyryl-CoA <-> H2O + Crotonyl-CoA | cytosol | 4.2.1.150 | scaffold2_size492260_287 or scaffold5_size311984_113 | -
rxn02168_c0: (3R)-3-Hydroxybutanoyl-CoA hydro-lyase | (R)-3-Hydroxybutanoyl-CoA <-> H2O + Crotonyl-CoA | cytosol | 4.2.1.150 | scaffold2_size492260_287 or scaffold5_size311984_113 | -
rxn13420_c0: 3-Hydroxybutyryl-CoA-hydratase | H2O + H+ + Crotonyl-CoA <-> 3-Hydroxybutyryl-CoA | cytosol | 4.2.1.55 | scaffold2_size492260_287 or scaffold5_size311984_113 | -
rxn03288_c0: acetyl-CoA C-acyltransferase, putative / 3-ketoacyl-CoA thiolase, putative | CoA + 3alpha,7alpha-Dihydroxy-5beta-24-oxocholestanoyl-CoA -> Propionyl-CoA + Chenodeoxyglycocholoyl-CoA | cytosol | 2.3.1.16, 2.3.1.9 | scaffold2_size492260_286 | -
rxn08767_c0: 3-ketoacyl-CoA thiolase | CoA + 3-Oxostearoyl-CoA -> H+ + Acetyl-CoA + Palmitoyl-CoA | cytosol | 2.3.1.16, 2.3.1.9 | scaffold2_size492260_286 | -

Genes: scaffold2_size492260_286, scaffold2_size492260_287, scaffold5_size311984_113, scaffold2_size492260_288